Glycine, serine and threonine metabolism in Hippea maritima (strain ATCC 700847 / DSM 10411 / MH2)
Subsystem of Path2Models BMID000000140391, a genome-scale metabolic model of Hippea maritima (strain ATCC 700847 / DSM 10411 / MH2). It holds 21 reactions and 31 genes.
The model assigns no subsystems; reactions are grouped by the KEGG pathway of their KEGG reaction, so a group may be only a fragment of its pathway. Arrows are two-way because the pipeline did not curate directions.

reaction | equation | compartment | EC | gene rule | PMID
MNXR861_i: ATP:L-aspartate 4-phosphotransferase | ATP + L-aspartate(1-) <-> 4-phosphonato-L-aspartic acid(2-) + ADP | intracellular | 2.7.2.4 | Hipma_0032 or MetaCyc_GHVE_32_MONOMER | -
MNXR832_i: L-Aspartate-4-semialdehyde:NADP+ oxidoreductase (phosphorylating) | H(+) + 4-phosphonato-L-aspartic acid(2-) + NADPH <-> L-aspartate 4-semialdehyde + NADP(+) + phosphate | intracellular | 1.2.1.11 | Hipma_1109 or MetaCyc_GHVE_1147_MONOMER | -
MNXR3044_i: L-Homoserine:NAD+ oxidoreductase | H(+) + NADH(2-) + L-aspartate 4-semialdehyde <-> L-homoserine zwitterion + NAD(+) | intracellular | 1.1.1.3 | Hipma_0861 | -
MNXR3045_i: L-homoserine:NADP+ oxidoreductase | H(+) + L-aspartate 4-semialdehyde + NADPH <-> L-homoserine zwitterion + NADP(+) | intracellular | 1.1.1.3 | Hipma_0861 or MetaCyc_GHVE_892_MONOMER | -
MNXR3047_i: ATP:L-homoserine O-phosphotransferase | H(+) + O-phosphonato-L-homoserine(2-) + ADP <-> ATP + L-homoserine zwitterion | intracellular | 2.7.1.39 | - | -
MNXR4184_i: 3-Phospho-D-glycerate:NAD+ 2-oxidoreductase | H(+) + NADH(2-) + 3-phospho-hydroxypyruvate <-> 3-phospho-D-glycerate + NAD(+) | intracellular | 1.1.1.95 | Hipma_1636 or MetaCyc_GHVE_1694_MONOMER | -
MNXR4195_i: 2-Phospho-D-glycerate 2,3-phosphomutase | 3-phospho-D-glycerate <-> 2-phospho-D-glycerate | intracellular | 5.4.2.1, 5.4.2.4 | Hipma_0199 or Hipma_0839 or MetaCyc_GHVE_1576_MONOMER or MetaCyc_GHVE_204_MONOMER or MetaCyc_GHVE_868_MONOMER | -
MNXR5057_i: L-threonine:NAD+ oxidoreductase | 2 H(+) + NADH(2-) + L-2-amino-3-oxobutanoate <-> L-threonine zwitterion + NAD(+) | intracellular | 1.1.1.103 | MetaCyc_GHVE_1366_MONOMER | -
MNXR5058_i: L-threonine ammonia-lyase (2-oxobutanoate-forming) | NH4(+) + 2-oxobutanoate <-> L-threonine zwitterion | intracellular | 4.3.1.19 | Hipma_1191 or MetaCyc_GHVE_1232_MONOMER | -
MNXR5064_i: O-phospho-L-homoserine phosphate-lyase (adding water;L-threonine-forming) | O-phosphonato-L-homoserine(2-) + H2O <-> L-threonine zwitterion + phosphate | intracellular | 4.2.3.1, 4.2.99.2 | Hipma_1051 or MetaCyc_GHVE_1087_MONOMER | -
MNXR4812_i: L-serine ammonia-lyase | NH4(+) + pyruvate <-> L-serine | intracellular | 4.2.1.13, 4.3.1.15, 4.3.1.17, 4.3.1.19 | Hipma_1191 | -
MNXR2619_i: 5,10-Methylenetetrahydrofolate:glycine hydroxymethyltransferase | (6R)-5,10-methylenetetrahydrofolate + H2O + glycine <-> L-serine + (6S)-5,6,7,8-tetrahydrofolate | intracellular | 2.1.2.1 | Hipma_1306 or MetaCyc_GHVE_1349_MONOMER | -
MNXR58187_i: CDP-diacylglycerol:L-serine 3-phosphatidyltransferase | H(+) + CMP + 3-sn-phosphatidyl-L-serine <-> a CDP-diacylglycerol + L-serine | intracellular | 2.7.8.8 | Hipma_0711 or MetaCyc_GHVE_737_MONOMER | -
MNXR5139_i: L-serine hydro-lyase [adding 1-C-(indol-3-yl)glycerol 3-phosphate; L-tryptophan and glyceraldehyde-3-phosphate-forming] | H2O + D-glyceraldehyde 3-phosphate + L-tryptophan zwitterion <-> L-serine + (1S,2R)-1-C-(indol-3-yl)glycerol 3-phosphate(2-) | intracellular | 4.2.1.20 | Hipma_0432 or Hipma_1565 or Hipma_1566 or MetaCyc_GHVE_449_MONOMER or MetaCyc_GHVE_1623_MONOMER or MetaCyc_GHVE_1624_MONOMER | -
MNXR5465_i: L-Serine:glyoxylate aminotransferase | L-serine + glyoxylate <-> glycine + 3-hydroxypyruvate | intracellular | 2.6.1.45 | Hipma_1306 or MetaCyc_GHVE_1730_MONOMER | -
MNXR2743_i: Acetyl-CoA:glycine C-acetyltransferase | H(+) + CoA + L-2-amino-3-oxobutanoate <-> acetyl-CoA(4-) + glycine | intracellular | 2.3.1.29, 2.3.1.37 | MetaCyc_GHVE_1740_MONOMER | -
MNXR4486_i: O-phospho-L-serine phosphohydrolase | H2O + O-phospho-L-serine <-> L-serine + phosphate | intracellular | 3.1.3.2, 3.1.3.26, 3.1.3.3, 3.1.3.8 | - | -
MNXR55550_i: S-aminomethyldihydrolipoylprotein:(6S)-tetrahydrofolate aminomethyltransferase (ammonia-forming) | NH4(+) + dihydrolipoylprotein + (6R)-5,10-methylenetetrahydrofolate <-> (6S)-5,6,7,8-tetrahydrofolate + S(8)-aminomethyldihydrolipoylprotein | intracellular | 2.1.2.10 | Hipma_1306 | -
MNXR949_i: Trimethylaminoacetate:L-homosysteine S-methyltransferase | homocysteine zwitterion + betaine <-> N,N-dimethylglycine zwitterion + L-methionine zwitterion | intracellular | 2.1.1.5 | Hipma_0948 | -
MNXR314_i: aminoacetone:oxygen oxidoreductase(deaminating) | NH4(+) + hydrogen peroxide + methylglyoxal <-> ammonioacetone + H2O + dioxygen | intracellular | 1.4.3.21, 1.4.3.4 | - | -
MNXR32268_i: 3-Phosphoserine:2-oxoglutarate aminotransferase | 2-oxoglutarate + O-phospho-L-serine <-> 3-phospho-hydroxypyruvate + L-glutamate | intracellular | 2.6.1.52 | - | -